Plasmodium vivax Sal-1_GCF_000002415.2.seed (wupeng1998/PEAR): 6-hydroxymethyl-dihydropterin diphosphate biosynthesis II (Methanocaldococcus)
Organism: Plasmodium vivax
3 reactions.
The model file names no subsystems; reactions are grouped by the subsystem or pathway that their identifiers have in BiGG, VMH, KEGG or MetaCyc, so a group may be only a fragment of its pathway.

- H2O + GTP -> PPi + Formate + 2 H+ + (4R)-4-[(S)-(2-amino-4-oxo-3,4,7,8-tetrahydropteridin-6-yl)(hydroxy)methyl]-1,3,2-dioxaphospholan-2-olate 2-oxide in the cytosol. GTP cyclohydrolase IV (EC 3.5.4.39), no gene assigned.
- (4R)-4-[(S)-(2-amino-4-oxo-3,4,7,8-tetrahydropteridin-6-yl)(hydroxy)methyl]-1,3,2-dioxaphospholan-2-olate 2-oxide + H2O -> (1S,2R)-1-(2-amino-4-oxo-3,4,7,8-tetrahydropteridin-6-yl)-1,3-dihydroxypropan-2-yl phosphate + H+ in the cytosol. 7,8-dihydroneopterin 2',3'-cyclic phosphate 2'-phosphodiesterase, no gene assigned.
- H2O + (1S,2R)-1-(2-amino-4-oxo-3,4,7,8-tetrahydropteridin-6-yl)-1,3-dihydroxypropan-2-yl phosphate -> Phosphate + Dihydroneopterin in the cytosol. RXN-12358 (EC 3.6.1.-), no gene assigned.